Metabolic pathways - Bacillus inaquosorum (part 2 of 8)
KEGG pathway biq01100
Organism: Bacillus inaquosorum (Prokaryotes > Bacteria > Bacilli > Bacillus)
Projected from a reference pathway through KEGG orthologs, so not all of it need apply to this organism.

Glycolysis (Embden-Meyerhof pathway), glucose => pyruvate (module M00001, complete in this genome):
2. alpha-D-Glucose 6-phosphate <=> D-Fructose 6-phosphate. Reaction R13199 (AN935_15730), as in step 9 of module M00004.
3. D-Fructose 6-phosphate <=> D-Fructose 1,6-bisphosphate. ATP + D-Fructose 6-phosphate <=> ADP + D-Fructose 1,6-bisphosphate (R00756, EC 2.7.1.11). Catalysed by 6-phosphofructokinase 1: AN935_14605.
4. D-Fructose 1,6-bisphosphate <=> Glycerone phosphate + D-Glyceraldehyde 3-phosphate (R01068, EC 4.1.2.13). Catalysed by fructose-bisphosphate aldolase, class II: AN935_18790.
5. Glycerone phosphate <=> D-Glyceraldehyde 3-phosphate. D-Glyceraldehyde 3-phosphate <=> Glycerone phosphate (R01015, EC 5.3.1.1). Catalysed by triosephosphate isomerase (TIM): tpiA (AN935_17065).
6. D-Glyceraldehyde 3-phosphate <=> 3-Phospho-D-glyceroyl phosphate. D-Glyceraldehyde 3-phosphate + Orthophosphate + NAD+ <=> 3-Phospho-D-glyceroyl phosphate + NADH + H+ (R01061, EC 1.2.1.12, 1.2.1.59). Catalysed by glyceraldehyde 3-phosphate dehydrogenase (phosphorylating): AN935_17080; glyceraldehyde-3-phosphate dehydrogenase (NAD(P)+) (phosphorylating): AN935_14515. Alternatively: D-Glyceraldehyde 3-phosphate + Orthophosphate + NADP+ <=> 3-Phospho-D-glyceroyl phosphate + NADPH + H+ (R01063, EC 1.2.1.59). Catalysed by glyceraldehyde-3-phosphate dehydrogenase (NAD(P)+) (phosphorylating): AN935_14515.
7. 3-Phospho-D-glyceroyl phosphate <=> 3-Phospho-D-glycerate. ATP + 3-Phospho-D-glycerate <=> ADP + 3-Phospho-D-glyceroyl phosphate (R01512, EC 2.7.2.3). Catalysed by phosphoglycerate kinase: pgk (AN935_17070).
8. 3-Phospho-D-glycerate <=> 2-Phospho-D-glycerate. 2-Phospho-D-glycerate <=> 3-Phospho-D-glycerate (R01518, EC 5.4.2.12). Catalysed by 2,3-bisphosphoglycerate-independent phosphoglycerate mutase: AN935_17060.
9. 2-Phospho-D-glycerate <=> Phosphoenolpyruvate. 2-Phospho-D-glycerate <=> Phosphoenolpyruvate + H2O (R00658, EC 4.2.1.11). Catalysed by enolase 1/2/3: eno (AN935_17055).
10. Phosphoenolpyruvate <=> Pyruvate. ATP + Pyruvate <=> ADP + Phosphoenolpyruvate (R00200, EC 2.7.1.40). Catalysed by pyruvate kinase: AN935_14600.

Histidine biosynthesis, PRPP => histidine (module M00026, complete in this genome):
1. 5-Phospho-alpha-D-ribose 1-diphosphate <=> 1-(5-Phospho-D-ribosyl)-ATP. 1-(5-Phospho-D-ribosyl)-ATP + Diphosphate <=> ATP + 5-Phospho-alpha-D-ribose 1-diphosphate (R01071, EC 2.4.2.17). Catalysed by ATP phosphoribosyltransferase: AN935_17570; ATP phosphoribosyltransferase regulatory subunit: AN935_17575.
2. 1-(5-Phospho-D-ribosyl)-ATP <=> Phosphoribosyl-AMP. 1-(5-Phospho-D-ribosyl)-ATP + H2O <=> Phosphoribosyl-AMP + Diphosphate (R04035, EC 3.6.1.31). Catalysed by phosphoribosyl-AMP cyclohydrolase / phosphoribosyl-ATP pyrophosphohydrolase: AN935_17540.
3. Phosphoribosyl-AMP <=> 5-(5-Phospho-D-ribosylaminoformimino)-1-(5-phosphoribosyl)-imidazole-4-carboxamide. Phosphoribosyl-AMP + H2O <=> 5-(5-Phospho-D-ribosylaminoformimino)-1-(5-phosphoribosyl)-imidazole-4-carboxamide (R04037, EC 3.5.4.19). Catalysed by phosphoribosyl-AMP cyclohydrolase / phosphoribosyl-ATP pyrophosphohydrolase: AN935_17540.
4. 5-(5-Phospho-D-ribosylaminoformimino)-1-(5-phosphoribosyl)-imidazole-4-carboxamide <=> N-(5'-Phospho-D-1'-ribulosylformimino)-5-amino-1-(5''-phospho-D-ribosyl)-4-imidazolecarboxamide (R04640, EC 5.3.1.16). Catalysed by phosphoribosylformimino-5-aminoimidazole carboxamide ribotide isomerase: AN935_17550.
5. N-(5'-Phospho-D-1'-ribulosylformimino)-5-amino-1-(5''-phospho-D-ribosyl)-4-imidazolecarboxamide <=> D-erythro-1-(Imidazol-4-yl)glycerol 3-phosphate. N-(5'-Phospho-D-1'-ribulosylformimino)-5-amino-1-(5''-phospho-D-ribosyl)-4-imidazolecarboxamide + L-Glutamine <=> D-erythro-1-(Imidazol-4-yl)glycerol 3-phosphate + 1-(5'-Phosphoribosyl)-5-amino-4-imidazolecarboxamide + L-Glutamate (R04558, EC 4.3.2.10). Catalysed by imidazole glycerol-phosphate synthase subunit HisF: AN935_17545; imidazole glycerol-phosphate synthase subunit HisH: hisH (AN935_17555).
6. D-erythro-1-(Imidazol-4-yl)glycerol 3-phosphate <=> 3-(Imidazol-4-yl)-2-oxopropyl phosphate. D-erythro-1-(Imidazol-4-yl)glycerol 3-phosphate <=> 3-(Imidazol-4-yl)-2-oxopropyl phosphate + H2O (R03457, EC 4.2.1.19). Catalysed by imidazoleglycerol-phosphate dehydratase: AN935_17560.
7. 3-(Imidazol-4-yl)-2-oxopropyl phosphate <=> L-Histidinol phosphate. L-Histidinol phosphate + 2-Oxoglutarate <=> 3-(Imidazol-4-yl)-2-oxopropyl phosphate + L-Glutamate (R03243, EC 2.6.1.9). Catalysed by histidinol-phosphate aminotransferase: AN935_11015.
8. L-Histidinol phosphate <=> L-Histidinol. L-Histidinol phosphate + H2O <=> L-Histidinol + Orthophosphate (R03013, EC 3.1.3.15). Catalysed by histidinol-phosphatase (PHP family): AN935_14835.
9. L-Histidinol <=> L-Histidinal. L-Histidinol + NAD+ <=> L-Histidinal + NADH + H+ (R03012, EC 1.1.1.23). Catalysed by histidinol dehydrogenase: AN935_17565.
10. L-Histidinal <=> L-Histidine. L-Histidinal + H2O + NAD+ <=> L-Histidine + NADH + H+ (R01163, EC 1.1.1.23). Catalysed by histidinol dehydrogenase: AN935_17565.

Lysine biosynthesis, acetyl-DAP pathway, aspartate => lysine (module M00525, complete in this genome):
1. L-Aspartate <=> 4-Phospho-L-aspartate. ATP + L-Aspartate <=> ADP + 4-Phospho-L-aspartate (R00480, EC 2.7.2.4). Catalysed by aspartate kinase: AN935_01965, AN935_08740, AN935_14230.
2. 4-Phospho-L-aspartate <=> L-Aspartate 4-semialdehyde. L-Aspartate 4-semialdehyde + Orthophosphate + NADP+ <=> 4-Phospho-L-aspartate + NADPH + H+ (R02291, EC 1.2.1.11). Catalysed by aspartate-semialdehyde dehydrogenase: AN935_08735.
3. L-Aspartate 4-semialdehyde <=> (2S,4S)-4-Hydroxy-2,3,4,5-tetrahydrodipicolinate. L-Aspartate 4-semialdehyde + Pyruvate <=> (2S,4S)-4-Hydroxy-2,3,4,5-tetrahydrodipicolinate + H2O (R10147, EC 4.3.3.7). Catalysed by 4-hydroxy-tetrahydrodipicolinate synthase: AN935_08745.
4. (2S,4S)-4-Hydroxy-2,3,4,5-tetrahydrodipicolinate <=> 2,3,4,5-Tetrahydrodipicolinate. 2,3,4,5-Tetrahydrodipicolinate + NAD+ + H2O <=> (2S,4S)-4-Hydroxy-2,3,4,5-tetrahydrodipicolinate + NADH + H+ (R04198, EC 1.17.1.8). Catalysed by 4-hydroxy-tetrahydrodipicolinate reductase: AN935_10950. Alternatively: 2,3,4,5-Tetrahydrodipicolinate + NADP+ + H2O <=> (2S,4S)-4-Hydroxy-2,3,4,5-tetrahydrodipicolinate + NADPH + H+ (R04199, EC 1.17.1.8). Catalysed by 4-hydroxy-tetrahydrodipicolinate reductase: AN935_10950.
5. 2,3,4,5-Tetrahydrodipicolinate <=> N-Acetyl-L-2-amino-6-oxopimelate. 2,3,4,5-Tetrahydrodipicolinate + Acetyl-CoA + H2O <=> N-Acetyl-L-2-amino-6-oxopimelate + CoA (R04364, EC 2.3.1.89). Catalysed by tetrahydrodipicolinate N-acetyltransferase: AN935_07405.
6. N-Acetyl-L-2-amino-6-oxopimelate <=> N6-Acetyl-LL-2,6-diaminoheptanedioate. N6-Acetyl-LL-2,6-diaminoheptanedioate + 2-Oxoglutarate <=> N-Acetyl-L-2-amino-6-oxopimelate + L-Glutamate (R04467, EC 2.6.1.-). Catalysed by aminotransferase: AN935_07315.
7. N6-Acetyl-LL-2,6-diaminoheptanedioate <=> LL-2,6-Diaminoheptanedioate. N6-Acetyl-LL-2,6-diaminoheptanedioate + H2O <=> Acetate + LL-2,6-Diaminoheptanedioate (R02733, EC 3.5.1.47). Catalysed by N-acetyldiaminopimelate deacetylase: AN935_07410.
8. LL-2,6-Diaminoheptanedioate <=> meso-2,6-Diaminoheptanedioate (R02735, EC 5.1.1.7). Catalysed by diaminopimelate epimerase: AN935_16140.
9. meso-2,6-Diaminoheptanedioate <=> L-Lysine. meso-2,6-Diaminoheptanedioate <=> L-Lysine + CO2 (R00451, EC 4.1.1.20). Catalysed by diaminopimelate decarboxylase: AN935_11515.

Methionine biosynthesis, aspartate => homoserine => methionine (module M00017, complete in this genome):
1. L-Aspartate <=> 4-Phospho-L-aspartate. Reaction R00480 (AN935_01965, AN935_08740, AN935_14230), as in step 1 of module M00525.
2. 4-Phospho-L-aspartate <=> L-Aspartate 4-semialdehyde. Reaction R02291 (AN935_08735), as in step 2 of module M00525.
3. L-Aspartate 4-semialdehyde <=> L-Homoserine. L-Homoserine + NAD+ <=> L-Aspartate 4-semialdehyde + NADH + H+ (R01773, EC 1.1.1.3). Catalysed by homoserine dehydrogenase: AN935_16185. Alternatively: L-Homoserine + NADP+ <=> L-Aspartate 4-semialdehyde + NADPH + H+ (R01775, EC 1.1.1.3). Catalysed by homoserine dehydrogenase: AN935_16185.
4. L-Homoserine <=> O-Succinyl-L-homoserine. Succinyl-CoA + L-Homoserine <=> CoA + O-Succinyl-L-homoserine (R01777, EC 2.3.1.46). Catalysed by homoserine O-succinyltransferase/O-acetyltransferase: AN935_10650.
5. O-Succinyl-L-homoserine <=> L-Cystathionine. O-Succinyl-L-homoserine + L-Cysteine <=> L-Cystathionine + Succinate (R03260, EC 2.5.1.48). Catalysed by cystathionine gamma-synthase: AN935_06170.
6. From the product of step 3: L-Homoserine <=> O-Phospho-L-homoserine. ATP + L-Homoserine <=> ADP + O-Phospho-L-homoserine (R01771, EC 2.7.1.39). Catalysed by homoserine kinase: AN935_16175.
7. O-Phospho-L-homoserine <=> L-Cystathionine. Reaction R13363. No gene is listed for this step.
8. L-Cystathionine <=> L-Homocysteine. L-Cystathionine + H2O <=> L-Homocysteine + Ammonia + Pyruvate (R01286, EC 4.4.1.13). Catalysed by cysteine-S-conjugate beta-lyase: AN935_06175; cysteine-S-conjugate beta-lyase: AN935_15775.
9. L-Homocysteine <=> L-Methionine. 5-Methyltetrahydrofolate + L-Homocysteine <=> Tetrahydrofolate + L-Methionine (R00946, EC 2.1.1.13). Catalysed by methionine synthase / methylenetetrahydrofolate reductase (NADH): AN935_05705. Alternatively: 5-Methyltetrahydropteroyltri-L-glutamate + L-Homocysteine <=> Tetrahydropteroyltri-L-glutamate + L-Methionine (R04405, EC 2.1.1.14). Catalysed by 5-methyltetrahydropteroyltriglutamate--homocysteine methyltransferase: AN935_06865.

Riboflavin biosynthesis, plants and bacteria, GTP => riboflavin/FMN/FAD (module M00125, complete in this genome):
1. GTP <=> 2,5-Diamino-6-(5-phospho-D-ribosylamino)pyrimidin-4(3H)-one. GTP + 4 H2O <=> Formate + 2,5-Diamino-6-(5-phospho-D-ribosylamino)pyrimidin-4(3H)-one + 2 Orthophosphate (R00425, EC 3.5.4.25). Catalysed by 3,4-dihydroxy 2-butanone 4-phosphate synthase / GTP cyclohydrolase II: AN935_11340.
2. 2,5-Diamino-6-(5-phospho-D-ribosylamino)pyrimidin-4(3H)-one <=> 5-Amino-6-(5'-phosphoribosylamino)uracil. 2,5-Diamino-6-(5-phospho-D-ribosylamino)pyrimidin-4(3H)-one + H2O <=> 5-Amino-6-(5'-phosphoribosylamino)uracil + Ammonia (R03459, EC 3.5.4.26). Catalysed by diaminohydroxyphosphoribosylaminopyrimidine deaminase / 5-amino-6-(5-phosphoribosylamino)uracil reductase: AN935_11350.
3. 5-Amino-6-(5'-phosphoribosylamino)uracil <=> 5-Amino-6-(5'-phospho-D-ribitylamino)uracil. 5-Amino-6-(5'-phospho-D-ribitylamino)uracil + NADP+ <=> 5-Amino-6-(5'-phosphoribosylamino)uracil + NADPH + H+ (R03458, EC 1.1.1.193). Catalysed by diaminohydroxyphosphoribosylaminopyrimidine deaminase / 5-amino-6-(5-phosphoribosylamino)uracil reductase: AN935_11350.
4. 5-Amino-6-(5'-phospho-D-ribitylamino)uracil <=> 5-Amino-6-(1-D-ribitylamino)uracil. 5-Amino-6-(5'-phospho-D-ribitylamino)uracil + H2O <=> 5-Amino-6-(1-D-ribitylamino)uracil + Orthophosphate (R07280, EC 3.1.3.104). Catalysed by 5-amino-6-(5-phospho-D-ribitylamino)uracil phosphatase: AN935_05780.
5. New starting compound: D-Ribulose 5-phosphate <=> L-3,4-Dihydroxybutan-2-one 4-phosphate. D-Ribulose 5-phosphate <=> L-3,4-Dihydroxybutan-2-one 4-phosphate + Formate (R07281, EC 4.1.99.12). Catalysed by 3,4-dihydroxy 2-butanone 4-phosphate synthase / GTP cyclohydrolase II: AN935_11340.
6. 5-Amino-6-(1-D-ribitylamino)uracil + L-3,4-Dihydroxybutan-2-one 4-phosphate <=> 6,7-Dimethyl-8-(D-ribityl)lumazine. 5-Amino-6-(1-D-ribitylamino)uracil + L-3,4-Dihydroxybutan-2-one 4-phosphate <=> 6,7-Dimethyl-8-(D-ribityl)lumazine + 2 H2O + Orthophosphate (R04457, EC 2.5.1.78). Catalysed by 6,7-dimethyl-8-ribityllumazine synthase: ribH (AN935_11335).
7. 6,7-Dimethyl-8-(D-ribityl)lumazine <=> Riboflavin. 2 6,7-Dimethyl-8-(D-ribityl)lumazine <=> Riboflavin + 5-Amino-6-(1-D-ribitylamino)uracil (R00066, EC 2.5.1.9). Catalysed by riboflavin synthase: AN935_11345.
8. Riboflavin <=> FMN. ATP + Riboflavin <=> ADP + FMN (R00549, EC 2.7.1.26). Catalysed by riboflavin kinase: AN935_14675; riboflavin kinase / FMN adenylyltransferase: AN935_08690.
9. FMN <=> FAD. ATP + FMN <=> Diphosphate + FAD (R00161, EC 2.7.7.2). Catalysed by riboflavin kinase / FMN adenylyltransferase: AN935_08690.

Gluconeogenesis, oxaloacetate => fructose-6P (module M00003, complete in this genome):
1. Oxaloacetate <=> Phosphoenolpyruvate. ATP + Oxaloacetate <=> ADP + Phosphoenolpyruvate + CO2 (R00341, EC 4.1.1.49). Catalysed by phosphoenolpyruvate carboxykinase (ATP): AN935_15305.
2. Phosphoenolpyruvate <=> 2-Phospho-D-glycerate. Reaction R00658 (eno), as in step 9 of module M00001.
3. 2-Phospho-D-glycerate <=> 3-Phospho-D-glycerate. Reaction R01518 (AN935_17060), as in step 8 of module M00001.
4. 3-Phospho-D-glycerate <=> 3-Phospho-D-glyceroyl phosphate. Reaction R01512 (pgk), as in step 7 of module M00001.
5. 3-Phospho-D-glyceroyl phosphate <=> D-Glyceraldehyde 3-phosphate. Reaction R01061 (AN935_17080, AN935_14515), as in step 6 of module M00001. Alternatively: Reaction R01063 (AN935_14515), as in step 6 of module M00001.
6. D-Glyceraldehyde 3-phosphate <=> Glycerone phosphate. Reaction R01015 (tpiA), as in step 5 of module M00001.
7. Glycerone phosphate + D-Glyceraldehyde 3-phosphate <=> D-Fructose 1,6-bisphosphate. Reaction R01068 (AN935_18790), as in step 4 of module M00001.
8. D-Fructose 1,6-bisphosphate <=> D-Fructose 6-phosphate. D-Fructose 1,6-bisphosphate + H2O <=> D-Fructose 6-phosphate + Orthophosphate (R00762, EC 3.1.3.11). Catalysed by fructose-1,6-bisphosphatase II: glpX (AN935_18775); fructose-1,6-bisphosphatase III: AN935_20430.

Menaquinone biosynthesis, chorismate (+ polyprenyl-PP) => menaquinol (module M00116, complete in this genome):
1. Chorismate <=> Isochorismate (R01717, EC 5.4.4.2). Catalysed by isochorismate synthase: AN935_16050; menaquinone-specific isochorismate synthase: AN935_15440.
2. Isochorismate <=> 2-Succinyl-5-enolpyruvyl-6-hydroxy-3-cyclohexene-1-carboxylate. Isochorismate + 2-Oxoglutarate <=> 2-Succinyl-5-enolpyruvyl-6-hydroxy-3-cyclohexene-1-carboxylate + CO2 (R08165, EC 2.2.1.9). Catalysed by 2-succinyl-5-enolpyruvyl-6-hydroxy-3-cyclohexene-1-carboxylate synthase: AN935_15435.
3. 2-Succinyl-5-enolpyruvyl-6-hydroxy-3-cyclohexene-1-carboxylate <=> (1R,6R)-6-Hydroxy-2-succinylcyclohexa-2,4-diene-1-carboxylate. 2-Succinyl-5-enolpyruvyl-6-hydroxy-3-cyclohexene-1-carboxylate <=> (1R,6R)-6-Hydroxy-2-succinylcyclohexa-2,4-diene-1-carboxylate + Pyruvate (R08166, EC 4.2.99.20). Catalysed by 2-succinyl-6-hydroxy-2,4-cyclohexadiene-1-carboxylate synthase: AN935_15430.
4. (1R,6R)-6-Hydroxy-2-succinylcyclohexa-2,4-diene-1-carboxylate <=> 2-Succinylbenzoate. 2-Succinylbenzoate + H2O <=> (1R,6R)-6-Hydroxy-2-succinylcyclohexa-2,4-diene-1-carboxylate (R04031, EC 4.2.1.113). Catalysed by o-succinylbenzoate synthase: AN935_15415.
5. 2-Succinylbenzoate <=> 2-Succinylbenzoyl-CoA. ATP + 2-Succinylbenzoate + CoA <=> AMP + Diphosphate + 2-Succinylbenzoyl-CoA (R04030, EC 6.2.1.26). Catalysed by o-succinylbenzoate---CoA ligase: AN935_15420.
6. 2-Succinylbenzoyl-CoA <=> 1,4-Dihydroxy-2-naphthoyl-CoA. 2-Succinylbenzoyl-CoA <=> 1,4-Dihydroxy-2-naphthoyl-CoA + H2O (R07263, EC 4.1.3.36). Catalysed by naphthoate synthase: AN935_15425.
7. 1,4-Dihydroxy-2-naphthoyl-CoA <=> 1,4-Dihydroxy-2-naphthoate. 1,4-Dihydroxy-2-naphthoyl-CoA + H2O <=> 1,4-Dihydroxy-2-naphthoate + CoA (R07262, EC 3.1.2.28). Catalysed by 1,4-dihydroxy-2-naphthoyl-CoA hydrolase: AN935_15895.
8. 1,4-Dihydroxy-2-naphthoate + all-trans-Polyprenyl diphosphate <=> Demethylmenaquinol. all-trans-Polyprenyl diphosphate + 1,4-Dihydroxy-2-naphthoate <=> Demethylmenaquinol + Diphosphate + CO2 (R10757, EC 2.5.1.74). Catalysed by 1,4-dihydroxy-2-naphthoate polyprenyltransferase: AN935_19485.
9. Demethylmenaquinol <=> Menaquinol. Demethylmenaquinol + S-Adenosyl-L-methionine <=> Menaquinol + S-Adenosyl-L-homocysteine (R09736, EC 2.1.1.163). Catalysed by demethylmenaquinone methyltransferase / 2-methoxy-6-polyprenyl-1,4-benzoquinol methylase: AN935_11080.

C5 isoprenoid biosynthesis, non-mevalonate pathway (module M00096, complete in this genome):
1. D-Glyceraldehyde 3-phosphate + Pyruvate <=> 1-Deoxy-D-xylulose 5-phosphate. Pyruvate + D-Glyceraldehyde 3-phosphate <=> 1-Deoxy-D-xylulose 5-phosphate + CO2 (R05636, EC 2.2.1.7). Catalysed by 1-deoxy-D-xylulose-5-phosphate synthase: AN935_12000.
2. 1-Deoxy-D-xylulose 5-phosphate <=> 2-C-Methyl-D-erythritol 4-phosphate. 2-C-Methyl-D-erythritol 4-phosphate + NADP+ <=> 1-Deoxy-D-xylulose 5-phosphate + NADPH + H+ (R05688, EC 1.1.1.267). Catalysed by 1-deoxy-D-xylulose-5-phosphate reductoisomerase: AN935_08630.
3. 2-C-Methyl-D-erythritol 4-phosphate <=> 4-(Cytidine 5'-diphospho)-2-C-methyl-D-erythritol. 2-C-Methyl-D-erythritol 4-phosphate + CTP <=> 4-(Cytidine 5'-diphospho)-2-C-methyl-D-erythritol + Diphosphate (R05633, EC 2.7.7.60). Catalysed by 2-C-methyl-D-erythritol 4-phosphate cytidylyltransferase: AN935_00455.
4. 4-(Cytidine 5'-diphospho)-2-C-methyl-D-erythritol <=> 2-Phospho-4-(cytidine 5'-diphospho)-2-C-methyl-D-erythritol. 4-(Cytidine 5'-diphospho)-2-C-methyl-D-erythritol + ATP <=> 2-Phospho-4-(cytidine 5'-diphospho)-2-C-methyl-D-erythritol + ADP (R05634, EC 2.7.1.148). Catalysed by 4-diphosphocytidyl-2-C-methyl-D-erythritol kinase: ipk (AN935_00215).
5. 2-Phospho-4-(cytidine 5'-diphospho)-2-C-methyl-D-erythritol <=> 2-C-Methyl-D-erythritol 2,4-cyclodiphosphate. 2-Phospho-4-(cytidine 5'-diphospho)-2-C-methyl-D-erythritol <=> 2-C-Methyl-D-erythritol 2,4-cyclodiphosphate + CMP (R05637, EC 4.6.1.12). Catalysed by 2-C-methyl-D-erythritol 2,4-cyclodiphosphate synthase: AN935_00460.
6. 2-C-Methyl-D-erythritol 2,4-cyclodiphosphate <=> 1-Hydroxy-2-methyl-2-butenyl 4-diphosphate. 2-C-Methyl-D-erythritol 2,4-cyclodiphosphate + 2 Reduced ferredoxin <=> 1-Hydroxy-2-methyl-2-butenyl 4-diphosphate + H2O + 2 Oxidized ferredoxin (R08689, EC 1.17.7.1). Catalysed by (E)-4-hydroxy-3-methylbut-2-enyl-diphosphate synthase: AN935_12410. Alternatively: 1-Hydroxy-2-methyl-2-butenyl 4-diphosphate + H2O + Oxidized flavodoxin <=> 2-C-Methyl-D-erythritol 2,4-cyclodiphosphate + Reduced flavodoxin (R10859, EC 1.17.7.3). Catalysed by (E)-4-hydroxy-3-methylbut-2-enyl-diphosphate synthase: AN935_12410.
7. 1-Hydroxy-2-methyl-2-butenyl 4-diphosphate <=> Isopentenyl diphosphate. 1-Hydroxy-2-methyl-2-butenyl 4-diphosphate + 2 Reduced ferredoxin + 2 H+ <=> Isopentenyl diphosphate + 2 Oxidized ferredoxin + H2O (R05884, EC 1.17.7.4). Catalysed by 4-hydroxy-3-methylbut-2-en-1-yl diphosphate reductase: AN935_12455.
8. Isopentenyl diphosphate <=> Dimethylallyl diphosphate (R01123, EC 5.3.3.2). Catalysed by isopentenyl-diphosphate Delta-isomerase: AN935_11150.

Heme biosynthesis, bacteria, glutamyl-tRNA => coproporphyrin III => heme (module M00926, complete in this genome):
1. L-Glutamyl-tRNA(Glu) <=> (S)-4-Amino-5-oxopentanoate. L-Glutamyl-tRNA(Glu) + NADPH + H+ <=> (S)-4-Amino-5-oxopentanoate + tRNA(Glu) + NADP+ (R04109, EC 1.2.1.70). Catalysed by glutamyl-tRNA reductase: AN935_14070.
2. (S)-4-Amino-5-oxopentanoate <=> 5-Aminolevulinate. 5-Aminolevulinate <=> (S)-4-Amino-5-oxopentanoate (R02272, EC 5.4.3.8). Catalysed by glutamate-1-semialdehyde 2,1-aminomutase: AN935_04525, AN935_14045.
3. 5-Aminolevulinate <=> Porphobilinogen. 2 5-Aminolevulinate <=> Porphobilinogen + 2 H2O (R00036, EC 4.2.1.24). Catalysed by porphobilinogen synthase: AN935_14050.
4. Porphobilinogen <=> Hydroxymethylbilane. 4 Porphobilinogen + H2O <=> Hydroxymethylbilane + 4 Ammonia (R00084, EC 2.5.1.61). Catalysed by hydroxymethylbilane synthase: AN935_14060.
5. Hydroxymethylbilane <=> Uroporphyrinogen III. Hydroxymethylbilane <=> Uroporphyrinogen III + H2O (R03165, EC 4.2.1.75). Catalysed by uroporphyrinogen-III synthase: AN935_06345, AN935_14055; uroporphyrinogen III methyltransferase / synthase: AN935_01685.
6. Uroporphyrinogen III <=> Coproporphyrinogen III. Uroporphyrinogen III <=> Coproporphyrinogen III + 4 CO2 (R03197, EC 4.1.1.37). Catalysed by uroporphyrinogen decarboxylase: AN935_05280.
7. Coproporphyrinogen III <=> Coproporphyrin III. Coproporphyrinogen III + 3 Oxygen <=> Coproporphyrin III + 3 Hydrogen peroxide (R04178, EC 1.3.3.15). Catalysed by protoporphyrinogen/coproporphyrinogen III oxidase: AN935_05290.
8. Coproporphyrin III <=> Fe-coproporphyrin III. Fe-coproporphyrin III + 2 H+ <=> Coproporphyrin III + Fe2+ (R11329, EC 4.99.1.9). Catalysed by protoporphyrin/coproporphyrin ferrochelatase: AN935_05285.
9. Fe-coproporphyrin III <=> Heme. Fe-coproporphyrin III + 2 Hydrogen peroxide <=> Heme + 2 CO2 + 4 H2O (R11522, EC 1.3.98.5). Catalysed by hydrogen peroxide-dependent heme synthase: AN935_19080.

Thiamine biosynthesis, prokaryotes, AIR (+ DXP/glycine) => TMP/TPP (module M00895, complete in this genome):
1. Sulfur-carrier protein <=> Adenylyl-[sulfur-carrier protein]. Sulfur-carrier protein + ATP <=> Adenylyl-[sulfur-carrier protein] + Diphosphate (R07459, EC 2.7.7.73). Catalysed by sulfur carrier protein ThiS adenylyltransferase: AN935_06075.
2. Adenylyl-[sulfur-carrier protein] <=> Thiocarboxy-[sulfur-carrier protein]. [Enzyme]-S-sulfanylcysteine + Adenylyl-[sulfur-carrier protein] + Reduced acceptor <=> AMP + Thiocarboxy-[sulfur-carrier protein] + [Enzyme]-cysteine + Acceptor (R07461, EC 2.8.1.4). Catalysed by tRNA uracil 4-sulfurtransferase: AN935_14815.
3. New starting compound: Glycine <=> Iminoglycine. Glycine + Oxygen <=> Iminoglycine + Hydrogen peroxide (R07463, EC 1.4.3.19). Catalysed by glycine oxidase: AN935_06060.
4. 1-Deoxy-D-xylulose 5-phosphate + Iminoglycine + Thiocarboxy-[sulfur-carrier protein] <=> 2-[(2R,5Z)-2-Carboxy-4-methylthiazol-5(2H)-ylidene]ethyl phosphate. 1-Deoxy-D-xylulose 5-phosphate + Iminoglycine + Thiocarboxy-[sulfur-carrier protein] <=> 2-[(2R,5Z)-2-Carboxy-4-methylthiazol-5(2H)-ylidene]ethyl phosphate + Sulfur-carrier protein + 2 H2O (R10247, EC 2.8.1.10). Catalysed by thiazole synthase: AN935_06070.
5. 2-[(2R,5Z)-2-Carboxy-4-methylthiazol-5(2H)-ylidene]ethyl phosphate <=> 2-(2-Carboxy-4-methylthiazol-5-yl)ethyl phosphate (R09977, EC 5.3.99.10). Catalysed by thiazole tautomerase (transcriptional regulator TenI): AN935_06055.
6. New starting compound: Aminoimidazole ribotide <=> 4-Amino-2-methyl-5-(phosphooxymethyl)pyrimidine. Aminoimidazole ribotide + S-Adenosyl-L-methionine <=> 4-Amino-2-methyl-5-(phosphooxymethyl)pyrimidine + 5'-Deoxyadenosine + L-Methionine + Formate + CO (R03472, EC 4.1.99.17). Catalysed by phosphomethylpyrimidine synthase: AN935_04595.
7. 4-Amino-2-methyl-5-(phosphooxymethyl)pyrimidine <=> 4-Amino-5-hydroxymethyl-2-methylpyrimidine diphosphate. ATP + 4-Amino-2-methyl-5-(phosphooxymethyl)pyrimidine <=> ADP + 4-Amino-5-hydroxymethyl-2-methylpyrimidine diphosphate (R04509, EC 2.7.4.7). Catalysed by hydroxymethylpyrimidine/phosphomethylpyrimidine kinase: AN935_06080.
8. 4-Amino-5-hydroxymethyl-2-methylpyrimidine diphosphate + 2-(2-Carboxy-4-methylthiazol-5-yl)ethyl phosphate <=> Thiamin monophosphate. 4-Amino-5-hydroxymethyl-2-methylpyrimidine diphosphate + 2-(2-Carboxy-4-methylthiazol-5-yl)ethyl phosphate <=> Thiamin monophosphate + Diphosphate + CO2 (R10712, EC 2.5.1.3). Catalysed by thiamine-phosphate pyrophosphorylase: thiE (AN935_19370).
9. Thiamin monophosphate <=> Thiamin diphosphate. ATP + Thiamin monophosphate <=> ADP + Thiamin diphosphate (R00617, EC 2.7.4.16). Catalysed by thiamine-monophosphate kinase: AN935_03080.

Deoxyribonucleotide biosynthesis, ADP/GDP/CDP/UDP => dATP/dGTP/dCTP/dUTP (module M00053, complete in this genome):
1. ADP <=> dADP. dADP + Thioredoxin disulfide + H2O <=> Thioredoxin + ADP (R02017, EC 1.17.4.1). Catalysed by ribonucleoside-diphosphate reductase alpha chain: AN935_08990; ribonucleoside-diphosphate reductase beta chain: AN935_08995.
2. dADP <=> dATP. ATP + dADP <=> ADP + dATP (R01137, EC 2.7.4.6). Catalysed by nucleoside-diphosphate kinase: AN935_11070.
3. New starting compound: GDP <=> dGDP. dGDP + Thioredoxin disulfide + H2O <=> GDP + Thioredoxin (R02019, EC 1.17.4.1). Catalysed by ribonucleoside-diphosphate reductase alpha chain: AN935_08990; ribonucleoside-diphosphate reductase beta chain: AN935_08995.
4. dGDP <=> dGTP. ATP + dGDP <=> ADP + dGTP (R01857, EC 2.7.4.6). Catalysed by nucleoside-diphosphate kinase: AN935_11070.
5. New starting compound: CDP <=> dCDP. dCDP + Thioredoxin disulfide + H2O <=> Thioredoxin + CDP (R02024, EC 1.17.4.1). Catalysed by ribonucleoside-diphosphate reductase alpha chain: AN935_08990; ribonucleoside-diphosphate reductase beta chain: AN935_08995.
6. dCDP <=> dCTP. ATP + dCDP <=> ADP + dCTP (R02326, EC 2.7.4.6). Catalysed by nucleoside-diphosphate kinase: AN935_11070.
7. New starting compound: UDP <=> dUDP. dUDP + Thioredoxin disulfide + H2O <=> Thioredoxin + UDP (R02018, EC 1.17.4.1). Catalysed by ribonucleoside-diphosphate reductase alpha chain: AN935_08990; ribonucleoside-diphosphate reductase beta chain: AN935_08995.
8. dUDP <=> dUTP. ATP + dUDP <=> ADP + dUTP (R02331, EC 2.7.4.6). Catalysed by nucleoside-diphosphate kinase: AN935_11070.

Siroheme biosynthesis, glutamyl-tRNA => siroheme (module M00846, complete in this genome):
1. L-Glutamyl-tRNA(Glu) <=> (S)-4-Amino-5-oxopentanoate. Reaction R04109 (AN935_14070), as in step 1 of module M00926.
2. (S)-4-Amino-5-oxopentanoate <=> 5-Aminolevulinate. Reaction R02272 (AN935_04525, AN935_14045), as in step 2 of module M00926.
3. 5-Aminolevulinate <=> Porphobilinogen. Reaction R00036 (AN935_14050), as in step 3 of module M00926.
4. Porphobilinogen <=> Hydroxymethylbilane. Reaction R00084 (AN935_14060), as in step 4 of module M00926.
5. Hydroxymethylbilane <=> Uroporphyrinogen III. Reaction R03165 (AN935_06345, AN935_14055, AN935_01685), as in step 5 of module M00926.
6. Uroporphyrinogen III <=> Precorrin 2. 2 S-Adenosyl-L-methionine + Uroporphyrinogen III <=> 2 S-Adenosyl-L-homocysteine + Precorrin 2 (R03194, EC 2.1.1.107). Catalysed by uroporphyrin-III C-methyltransferase: AN935_08155; uroporphyrinogen III methyltransferase / synthase: AN935_01685.
7. Precorrin 2 <=> Sirohydrochlorin. Precorrin 2 + NAD+ <=> Sirohydrochlorin + NADH + H+ (R03947, EC 1.3.1.76). Catalysed by precorrin-2 dehydrogenase: AN935_08165.
8. Sirohydrochlorin <=> Siroheme. Siroheme + 2 H+ <=> Fe2+ + Sirohydrochlorin (R02864, EC 4.99.1.4). Catalysed by sirohydrochlorin ferrochelatase: AN935_08160.

PreQ1 biosynthesis, GTP => 7-Aminomethyl-7-deazaguanine (module M00988, complete in this genome):
1. GTP <=> Formamidopyrimidine nucleoside triphosphate. Reaction R00428 (AN935_11095, AN935_01715), as in step 1 of module M00126.
2. Formamidopyrimidine nucleoside triphosphate <=> 2,5-Diaminopyrimidine nucleoside triphosphate. Reaction R05046 (AN935_11095, AN935_01715), as in step 2 of module M00126.
3. 2,5-Diaminopyrimidine nucleoside triphosphate <=> 2,5-Diamino-6-(5'-triphosphoryl-3',4'-trihydroxy-2'-oxopentyl)-amino-4-oxopyrimidine. Reaction R05048 (AN935_11095, AN935_01715), as in step 3 of module M00126.
4. 2,5-Diamino-6-(5'-triphosphoryl-3',4'-trihydroxy-2'-oxopentyl)-amino-4-oxopyrimidine <=> 7,8-Dihydroneopterin 3'-triphosphate. Reaction R04639 (AN935_11095, AN935_01715), as in step 4 of module M00126.
5. 7,8-Dihydroneopterin 3'-triphosphate <=> 6-Carboxy-5,6,7,8-tetrahydropterin. 7,8-Dihydroneopterin 3'-triphosphate + H2O <=> 6-Carboxy-5,6,7,8-tetrahydropterin + Acetaldehyde + Triphosphate (R09959, EC 4.1.2.50). Catalysed by 6-pyruvoyltetrahydropterin/6-carboxytetrahydropterin synthase: AN935_07155.
6. 6-Carboxy-5,6,7,8-tetrahydropterin <=> 7-Carboxy-7-carbaguanine. 6-Carboxy-5,6,7,8-tetrahydropterin <=> 7-Carboxy-7-carbaguanine + Ammonia (R10002, EC 4.3.99.3). Catalysed by 7-carboxy-7-deazaguanine synthase: AN935_07160.
7. 7-Carboxy-7-carbaguanine <=> 7-Cyano-7-carbaguanine. 2 ATP + Ammonia + 7-Carboxy-7-carbaguanine <=> 2 AMP + 2 Diphosphate + 7-Cyano-7-carbaguanine (R09978, EC 6.3.4.20). Catalysed by 7-cyano-7-deazaguanine synthase: AN935_07150.
8. 7-Cyano-7-carbaguanine <=> 7-Aminomethyl-7-carbaguanine. 7-Aminomethyl-7-carbaguanine + 2 NADP+ <=> 7-Cyano-7-carbaguanine + 2 NADPH + 2 H+ (R07605, EC 1.7.1.13). Catalysed by 7-cyano-7-deazaguanine reductase: AN935_07165.

Shikimate pathway, phosphoenolpyruvate + erythrose-4P => chorismate (module M00022, complete in this genome):
1. Phosphoenolpyruvate + D-Erythrose 4-phosphate <=> 2-Dehydro-3-deoxy-D-arabino-heptonate 7-phosphate. Phosphoenolpyruvate + D-Erythrose 4-phosphate + H2O <=> 2-Dehydro-3-deoxy-D-arabino-heptonate 7-phosphate + Orthophosphate (R01826, EC 2.5.1.54). Catalysed by 3-deoxy-7-phosphoheptulonate synthase / chorismate mutase: AN935_14905.
2. 2-Dehydro-3-deoxy-D-arabino-heptonate 7-phosphate <=> 3-Dehydroquinate. 2-Dehydro-3-deoxy-D-arabino-heptonate 7-phosphate <=> 3-Dehydroquinate + Orthophosphate (R03083, EC 4.2.3.4). Catalysed by 3-dehydroquinate synthase: AN935_11055.
3. 3-Dehydroquinate <=> 3-Dehydroshikimate. 3-Dehydroquinate <=> 3-Dehydroshikimate + H2O (R03084, EC 4.2.1.10). Catalysed by 3-dehydroquinate dehydratase I: AN935_11250; 3-dehydroquinate dehydratase II: AN935_12100.
4. 3-Dehydroshikimate <=> Shikimate. Shikimate + NADP+ <=> 3-Dehydroshikimate + NADPH + H+ (R02413, EC 1.1.1.25). Catalysed by shikimate dehydrogenase: AN935_12715.
5. Shikimate <=> Shikimate 3-phosphate. ATP + Shikimate <=> ADP + Shikimate 3-phosphate (R02412, EC 2.7.1.71). Catalysed by shikimate kinase: AN935_01620.
